Oscillatoria_nigro-viridis_PCC_7112_net_KBase_model (jackmeersman/ComputationalBiologyResearch): Exchange and demand reactions
Organism: an organism or community that the file does not name
93 reactions.

Boundary reactions, extracellular_0, both ways: H+; Adenosine; Nitrite; Pb; L-alanylglycine; Deoxyuridine; ala-L-Thr-L; PPi; ala-L-glu-L; Cd2+; Inosine; H2O; Cytidine; Ca2+; Cu2+; L-Leucine; Thymidine; Cys-Gly; NH3; hexanesulfonate; Gly-Met; Phosphate; Deoxyadenosine; Zn2+; Uridine; ala-L-asp-L; Deoxycytidine; ethanesulfonate; Taurine; Gly-Phe; Spermidine; Gly-Cys; Deoxyguanosine; Putrescine; Gly-Gln; Deoxyinosine; L-Arabinose; Amylotriose; L-Aspartate; Mg; K+; Thyminose; Maltose; L-Lactate; Arsenate; L-Glutamate; Isethionate; butanesulfonate; BET; Gly-Tyr; Sulfate; fe3; Na+; L-Proline; Mn2+; Co2+; Cl-; Hg2+; Ala-Leu; L-Cysteate; gly-asp-L; Nitrate; MOPS; D-Ribose; Sulfoacetate; gly-pro-L; H2S2O3; Maltohexaose; Gly-Leu; L-Isoleucine; BIOT; O2; gly-glu-L; methanesulfonate; Ala-Gln; Arsenite; L-Glutamine; met-L-ala-L; L-Valine; gly-asn-L; Ala-His; CO2; D-Glucose; Thiamine phosphate; Decanoate; ocdca; Folate; meso-2,6-Diaminopimelate; 4-Hydroxybenzoate; Myristic acid.
Boundary reactions, cytosol_0, both ways: glycogen(n-1); S-Adenosyl-4-methylthio-2-oxobutanoate; Biomass.